Alternate carbon metabolism in Saccharomyces cerevisiae S288C
Subsystem of Model Exported from COBRA Toolbox (hongzhonglu/yeast_GEM_multi_omics_analysis), a genome-scale metabolic model of Saccharomyces cerevisiae S288C. It holds 12 reactions and 6 genes.

reaction | equation | compartment | EC | gene rule | PMID
S-formylglutathione hydralase | H2O + S-formylglutathione -> formate + glutathione + H+ | cytoplasm | - | YJL068C | -
2-Deoxy-D-glucose 6-phosphate phosphohydrolase | H2O + 2-deoxy-D-glucose 6-phosphate <-> phosphate + 2-deoxy-D-glucose | cytoplasm | - | DOG2 or DOG1 | -
4-nitrophenyl phosphate phosphohydrolase | H2O + 4-nitrophenyl phosphate <-> H+ + phosphate + 4-nitrophenol | cytoplasm | - | PHO13 | -
Fatty aldehyde dehydrogenase HFD1 (EC 1.2.1.3) | H2O + NAD + trans-3-Chloroallyl aldehyde <-> 2 H+ + NADH + trans-3-Chloroacrylic acid | cytoplasm | - | HFD1 | -
Fatty aldehyde dehydrogenase HFD1 (EC 1.2.1.3) | H2O + NAD + cis-3-Chloroallyl aldehyde <-> 2 H+ + NADH + cis-3-Chloroacrylic acid | cytoplasm | - | HFD1 | -
Chloroacetaldehyde:NAD+ oxidoreductase | H2O + NAD + Chloroacetaldehyde <-> 2 H+ + NADH + Chloroacetic acid | cytoplasm | - | HFD1 | -
Aldehyde:NAD+ oxidoreductase | H2O + NAD + Perillyl aldehyde <-> 2 H+ + NADH + Perillic acid | cytoplasm | - | HFD1 | -
beta-glucosidase (methyl-alpha-D-glucoside) | H2O + methyl alpha-D-glucopyranoside <-> D-glucose + methanol | cytoplasm | - | - | -
arabinose reductase (D-arabinose) | D-arabinose + H+ + NADPH -> NADP(+) + D-arabinitol | cytoplasm | - | - | -
D-arabinose 1-dehydrogenase (NADP) | D-arabinose + NADP(+) -> D-arabinono-1,4-lactone + H+ + NADPH | cytoplasm | - | ARA1 | -
Carboxylic ester hydrolases | acetate + H+ + Hydroquinone -> H2O + 4-hydroxyphenyl acetate | cytoplasm | - | - | -
3-oxopropanoate carboxy-lyase | H+ + 3-oxopropanoate -> acetaldehyde + CO2 | cytoplasm | - | - | -

Genes: ARA1, YJL068C, DOG2, DOG1, PHO13, HFD1